Fructose and mannose metabolism in an organism or community that the file does not name
Subsystem of Escherichia_18 (cgj-tang/MAMBO_MCMC_run), a genome-scale metabolic model of an organism or community that the file does not name. It holds 15 reactions and 18 genes.
The model file names no subsystems; reactions are grouped by the subsystem or pathway that their identifiers have in BiGG, VMH, KEGG or MetaCyc, so a group may be only a fragment of its pathway.

- NADP + GDP-L-fucose <-> NADPH + H+ + GDP-4-dehydro-D-rhamnose in the cytosol_0. GDP-L-fucose:NADP+ 4-oxidoreductase (3,5-epimerizing) (EC 1.1.1.271), encoded by kb|g.1445.peg.1247.
- ATP + D-fructose-1-phosphate <-> ADP + D-fructose-1,6-bisphosphate in the cytosol_0. ATP:D-fructose-1-phosphate 6-phosphotransferase (EC 2.7.1.56), encoded by unknown gene and (kb|g.1445.peg.1779).
- NADPH + H+ + L-Sorbose 1P <-> NADP + Sorbitol 6-phosphate in the cytosol_0. rxn02313 (EC 1.1.1.-), encoded by kb|g.1445.peg.3486.
- NAD + Sorbitol 6-phosphate <-> NADH + H+ + D-fructose-6-phosphate in the cytosol_0. D-sorbitol-6-phosphate:NAD 2-oxidoreductase (EC 1.1.1.140), encoded by (kb|g.1445.peg.3078) or (kb|g.1445.peg.1962).
- D-fructose-1-phosphate <-> Glycerone-phosphate + D-Glyceraldehyde in the cytosol_0. D-Fructose 1-phosphate D-glyceraldehyde-3-phosphate-lyase (EC 4.1.2.13), encoded by kb|g.1445.peg.2637.
- L-Fuculose1-phosphate <-> Glycerone-phosphate + L-Lactaldehyde in the cytosol_0. L-Fuculose-1-phosphate lactaldehyde-lyase (EC 4.1.2.17), encoded by (kb|g.1445.peg.3330) or (kb|g.1445.peg.1216).
- L-Rhamnulose 1-phosphate <-> Glycerone-phosphate + L-Lactaldehyde in the cytosol_0. L-Rhamnulose-1-phosphate lactaldehyde-lyase (EC 4.1.2.19), encoded by kb|g.1445.peg.3918.
- L-Rhamnose <-> L-Rhamnulose in the cytosol_0. L-Rhamnose ketol-isomerase (EC 5.3.1.14), encoded by kb|g.1445.peg.3817.
- ATP + L-Rhamnulose <-> ADP + L-Rhamnulose 1-phosphate in the cytosol_0. ATP:L-rhamnulose 1-phosphotransferase (EC 2.7.1.5), encoded by kb|g.1445.peg.3378.
- NAD + Sorbitol <-> NADH + H+ + D-Fructose in the cytosol_0. D-Glucitol:NAD+ 2-oxidoreductase (EC 1.1.1.124, 1.1.1.138, 1.1.1.14), encoded by (kb|g.1445.peg.3112) or (kb|g.1445.peg.2619).
- L-Fucose <-> L-Fuculose in the cytosol_0. L-Fucose ketol-isomerase (EC 5.3.1.25, 5.3.1.3), encoded by kb|g.1445.peg.1482.
- ATP + L-Fuculose <-> ADP + L-Fuculose1-phosphate in the cytosol_0. ATP:L-fuculose 1-phosphotransferase (EC 2.7.1.51), encoded by kb|g.1445.peg.1672.
- D-mannose-6-phosphate <-> D-Mannose1-phosphate in the cytosol_0. D-Mannose 6-phosphate 1,6-phosphomutase (EC 5.4.2.8), encoded by kb|g.1445.peg.1716.
- GDP + D-Mannose1-phosphate <-> Phosphate + H+ + GDP-mannose in the cytosol_0. GDP:D-mannose-1-phosphate guanylyltransferase (EC 2.7.7.22), encoded by kb|g.1445.peg.1868.
- GDP-mannose -> H2O + GDP-4-dehydro-D-rhamnose in the cytosol_0. GDPmannose 4,6-hydro-lyase (EC 4.2.1.47), encoded by kb|g.1445.peg.1377.

Genes: kb|g.1445.peg.1247, kb|g.1445.peg.1779, kb|g.1445.peg.1868, kb|g.1445.peg.3486, kb|g.1445.peg.3378, kb|g.1445.peg.1672, kb|g.1445.peg.3078, kb|g.1445.peg.1962, kb|g.1445.peg.2637, kb|g.1445.peg.1377, kb|g.1445.peg.3817, kb|g.1445.peg.3112, kb|g.1445.peg.2619, kb|g.1445.peg.1482, kb|g.1445.peg.3330, kb|g.1445.peg.1216, kb|g.1445.peg.1716, kb|g.1445.peg.3918